Vitamin B6 metabolism - Francisella tularensis subsp. tularensis TIGB03
KEGG pathway ftg00750
Organism: Francisella tularensis subsp. tularensis TIGB03 (Prokaryotes > Bacteria > other Gammaproteobacteria > Francisella)
Projected from a reference pathway through KEGG orthologs, so not all of it need apply to this organism.
Class: Metabolism > Metabolism of cofactors and vitamins

Reactions
- 2-Oxo-3-hydroxy-4-phosphobutanoate <=> O-Phospho-4-hydroxy-L-threonine. O-Phospho-4-hydroxy-L-threonine + 2-Oxoglutarate <=> 2-Oxo-3-hydroxy-4-phosphobutanoate + L-Glutamate (R05085, EC 2.6.1.52). Catalysed by phosphoserine aminotransferase: serC (FTU_0607).
- D-Ribose 5-phosphate + D-Glyceraldehyde 3-phosphate + L-Glutamine => Pyridoxal phosphate. D-Ribose 5-phosphate + D-Glyceraldehyde 3-phosphate + L-Glutamine <=> Pyridoxal phosphate + L-Glutamate + 3 H2O + Orthophosphate (R10089, EC 4.3.3.6). Catalysed by pyridoxal 5'-phosphate synthase pdxS subunit: FTU_0561; pyridoxal 5'-phosphate synthase pdxT subunit: FTU_0562.
- O-Phospho-4-hydroxy-L-threonine => 4-Hydroxy-L-threonine. O-Phospho-4-hydroxy-L-threonine + H2O <=> 4-Hydroxy-L-threonine + Orthophosphate (R05086, EC 4.2.3.1). Catalysed by threonine synthase: thrC1 (FTU_0481).
- Pyridoxal => Pyridoxal phosphate. ATP + Pyridoxal <=> ADP + Pyridoxal phosphate (R00174, EC 2.7.1.35). Catalysed by pyridoxine kinase: pdxY1 (FTU_0268), pdxY2 (FTU_0351).
- Pyridoxine => Pyridoxine phosphate. ATP + Pyridoxine <=> ADP + Pyridoxine phosphate (R01909, EC 2.7.1.35). Catalysed by pyridoxine kinase: pdxY1, pdxY2.
- Pyridoxamine => Pyridoxamine phosphate. ATP + Pyridoxamine <=> ADP + Pyridoxamine phosphate (R02493, EC 2.7.1.35). Catalysed by pyridoxine kinase: pdxY1, pdxY2.

Modules complete in this genome
- Pyridoxal phosphate biosynthesis, R5P + glyceraldehyde-3P + glutamine => pyridoxal-P (M00916)
